EMBL GEMs Clostridium polynesiense MS1: Threonine and Lysine Metabolism
Organism: Clostridium polynesiense MS1
11 reactions and 16 genes.
The model file names no subsystems; reactions are grouped by the subsystem or pathway that their identifiers have in BiGG, VMH, KEGG or MetaCyc, so a group may be only a fragment of its pathway.

reaction | equation | compartment | EC | gene rule | PMID
ASAD: Aspartate-semialdehyde dehydrogenase | L-Aspartate 4-semialdehyde + NADP+ + Phosphate <-> 4-Phospho-L-aspartate + H+ + NADPH | cytosol | 1.2.1.11 | WP_040212011.1 | -
ASPK: Aspartate kinase | L-Aspartate + ATP <-> 4-Phospho-L-aspartate + ADP | cytosol | 2.7.2.4 | WP_040211752.1 | -
ATHRDHr: L-allo-threonine dehydrogenase | L-Allo-threonine + NADP+ <-> L-2-Amino-3-oxobutanoate + H+ + NADPH | cytosol | 1.1.1.381 | WP_040210913.1 or WP_040214350.1 | -
DHDPS: Dihydrodipicolinate synthase | L-Aspartate 4-semialdehyde + Pyruvate -> 2,3-Dihydrodipicolinate + H+ + 2 H2O | cytosol | - | WP_040212013.1 or WP_082023832.1 | -
DHDPRy: Dihydrodipicolinate reductase (NADPH) | 2,3-Dihydrodipicolinate + H+ + NADPH -> NADP+ + 2,3,4,5-Tetrahydrodipicolinate | cytosol | 1.3.1.26 | WP_040212015.1 | -
THDPS: Tetrahydrodipicolinate succinylase | H2O + Succinyl-CoA + 2,3,4,5-Tetrahydrodipicolinate -> CoA + N-Succinyl-2-L-amino-6-oxoheptanedioate | cytosol | 2.3.1.117 | WP_040212024.1 or WP_040213558.1 | -
SDPTA: Succinyldiaminopimelate transaminase | 2-Oxoglutarate + N-Succinyl-LL-2,6-diaminoheptanedioate <-> L-Glutamate + N-Succinyl-2-L-amino-6-oxoheptanedioate | cytosol | 2.6.1.17 | - | -
SDPDS: Succinyl-diaminopimelate desuccinylase | H2O + N-Succinyl-LL-2,6-diaminoheptanedioate -> LL-2,6-Diaminoheptanedioate + Succinate | cytosol | 3.5.1.18 | WP_040210198.1 or WP_040211039.1 or WP_040213227.1 or WP_040213775.1 | -
DAPE: Diaminopimelate epimerase | LL-2,6-Diaminoheptanedioate <-> Meso-2,6-Diaminoheptanedioate | cytosol | 5.1.1.7 | - | -
DAPDC: Diaminopimelate decarboxylase | Meso-2,6-Diaminoheptanedioate + H+ -> CO2 + L-Lysine | cytosol | 4.1.1.20 | WP_040210194.1 | -
LYSDC: Lysine decarboxylase | H+ + L-Lysine -> 1,5-Diaminopentane + CO2 | cytosol | 4.1.1.18 | WP_040209920.1 or WP_040211958.1 | -